Galactose metabolism in Butyrivibrio fibrisolvens
Subsystem of 831.0 (lanl/friendlyNets), a genome-scale metabolic model of Butyrivibrio fibrisolvens. It holds 14 reactions and 20 genes.
The model file names no subsystems; reactions are grouped by the subsystem or pathway that their identifiers have in BiGG, VMH, KEGG or MetaCyc, so a group may be only a fragment of its pathway.

- UDP-glucose <-> UDP-galactose in the cytosol. UDPglucose 4-epimerase (EC 5.1.3.2), encoded by WP_110072147.1 or WP_022752707.1 or WP_192575547.1 or WP_022754118.1.
- UDP-galactose <-> UDP-D-galacto-1,4-furanose in the cytosol. UDP-D-galactopyranose furanomutase (EC 5.4.99.9), encoded by WP_110072685.1.
- UDP-glucose + D-Galactose 1-phosphate <-> UDP-galactose + Glucose-1-phosphate in the cytosol. UDPglucose:alpha-D-galactose-1-phosphate uridylyltransferase (EC 2.7.7.12), encoded by WP_092044362.1.
- Dulcose + Protein N-pros-phosphohistidine <-> Protein histidine + Galactitol 1-phosphate in the cytosol. Protein-N(pai)-phosphohistidine:sugar N(pai)-phosphotransferase (EC 2.7.1.69), encoded by WP_110074118.1 or WP_110074118.1 or WP_110074118.1.
- NAD + Galactitol 1-phosphate <-> NADH + H+ + D-Tagatose 6-phosphate in the cytosol. Galactitol-1-phosphate:NAD oxidoreductase (EC 1.1.1.-, 1.1.1.251), encoded by WP_110074188.1.
- D-Tagatose 6-phosphate + ATP -> D-Tagatose 1,6-biphosphate + ADP + H+ in the cytosol. ATP:D-tagatose-6-phosphate 1-phosphotransferase (EC 2.7.1.11, 2.7.1.144, 2.7.1.56), encoded by WP_022753847.1 or WP_022755267.1 or WP_022754879.1.
- N-Acetyl-D-galactosamine 6-phosphate + H2O <-> D-Galactosamine 6-phosphate + Acetate in the cytosol. N-Acetyl-D-galactosamine 6-phosphate amidohydrolase (EC 3.5.1.25), encoded by WP_110072256.1.
- Stachyose + H2O -> Galactose + Melitose in the cytosol. a-galactosidase (stachyose) (EC 3.2.1.22), encoded by WP_110072448.1 or WP_110074028.1 or WP_110074023.1 or WP_110072257.1 or WP_110074081.1 or WP_110072774.1.
- H2O + Melibiose <-> D-Glucose + Galactose in the cytosol. melibiose galactohydrolase (EC 3.2.1.22), encoded by WP_110072448.1 or WP_110074028.1 or WP_110074023.1 or WP_110072257.1 or WP_110074081.1 or WP_110072774.1.
- ATP + Galactose -> ADP + H+ + D-Galactose 1-phosphate in the cytosol. ATP:D-galactose 1-phosphotransferase (EC 2.7.1.6), encoded by WP_110072232.1.
- D-Galactose 1-phosphate + UTP -> PPi + UDP-galactose in the cytosol. UTP:alpha-D-galactose-1-phosphate uridylyltransferase (EC 2.7.7.10), encoded by WP_092044362.1.
- Melitose + H2O -> Sucrose + Galactose in the cytosol. Raffinose galactohydrolase (EC 3.2.1.22), encoded by WP_110072448.1 or WP_110074028.1 or WP_110074023.1 or WP_110072257.1 or WP_110074081.1 or WP_110072774.1.
- Sucrose + H2O -> D-Glucose + D-Fructose in the cytosol. sucrose glucohydrolase (EC 3.2.1.10, 3.2.1.20, 3.2.1.48), encoded by WP_110074173.1.
- Manninotriose + H2O -> Galactose + Melibiose in the cytosol. rxn03838 (EC 3.2.1.22), encoded by WP_110072448.1 or WP_110074028.1 or WP_110074023.1 or WP_110072257.1 or WP_110074081.1 or WP_110072774.1.

Genes: WP_022753847.1, WP_022755267.1, WP_022754879.1, WP_110072147.1, WP_022752707.1, WP_192575547.1, WP_022754118.1, WP_110074173.1, WP_110072685.1, WP_110074118.1, WP_110072448.1, WP_110074028.1, WP_110074023.1, WP_110072257.1, WP_110074081.1, WP_110072774.1, WP_110074188.1, WP_092044362.1, WP_110072256.1, WP_110072232.1